Glyoxylate and dicarboxylate metabolism in Ligilactobacillus salivarius
Subsystem of Lactobacillus salivarius strain An84 (Tjmoutinho/Lactobacillus), a genome-scale metabolic model of Ligilactobacillus salivarius. It holds 5 reactions and 4 genes.
The model file names no subsystems; reactions are grouped by the subsystem or pathway that their identifiers have in BiGG, VMH, KEGG or MetaCyc, so a group may be only a fragment of its pathway.

1. (R)-Glycerate:NAD+ oxidoreductase (rxn01280_c), EC 1.1.1.60
   NAD + Glycerate <-> NADH + H+ + Tartronate semialdehyde  (cytosol)
   Genes: 1624__SBML_DOTNSBML_DOT__peg_._2046 or 1624__SBML_DOTNSBML_DOT__peg_._2046

2. (R)-Glycerate:NADP+ oxidoreductase (rxn01281_c), EC 1.1.1.60
   NADP + Glycerate <-> NADPH + H+ + Tartronate semialdehyde  (cytosol)
   Genes: 1624__SBML_DOTNSBML_DOT__peg_._2046 or 1624__SBML_DOTNSBML_DOT__peg_._2046

3. glycine synthase (rxn00908_c), EC 1.4.4.2, 1.8.1.4, 2.1.2.10
   NAD + Glycine + Tetrahydrofolate <-> NADH + CO2 + NH3 + 5-10-Methylenetetrahydrofolate  (cytosol)
   Genes: 1624__SBML_DOTNSBML_DOT__peg_._1449

4. 4-hydroxy-2-oxoglutarate glyoxylate-lyase (pyruvate-forming) (rxn00328_c), EC 4.1.3.16, 4.1.3.42
   4-Hydroxy-2-oxoglutarate <-> Pyruvate + Glyoxalate  (cytosol)
   Genes: (1624__SBML_DOTNSBML_DOT__peg_._2060 and 1624__SBML_DOTNSBML_DOT__peg_._2060) or 1624__SBML_DOTNSBML_DOT__peg_._2060

5. 2-Phosphoglycolate phosphohydrolase (rxn00980_c), EC 3.1.3.18
   H2O + 2-Phosphoglycolate -> Phosphate + Glycolate  (cytosol)
   Genes: 1624__SBML_DOTNSBML_DOT__peg_._40